One subsystem of Path2Models BMID000000140648, a genome-scale metabolic model of Rickettsia amblyommii (strain GAT-30V): 2 reactions and 3 genes.
The model assigns no subsystems; reactions are grouped by the KEGG pathway of their KEGG reaction, so a group may be only a fragment of its pathway. Arrows are two-way because the pipeline did not curate directions.

- acetoacetate + succinyl-CoA(5-) <-> acetoacetyl-CoA(4-) + succinate(2-) in the intracellular. succinyl-CoA:acetoacetate CoA-transferase (EC 2.8.3.5), encoded by MCE_06060 or MCE_06065.
- CoA + acetoacetyl-CoA(4-) <-> 2 acetyl-CoA(4-) in the intracellular. Acetyl-CoA:acetyl-CoA C-acetyltransferase (EC 2.3.1.16, 2.3.1.9), encoded by MCE_07270.

Subsystem: Synthesis and degradation of ketone bodies